One subsystem of KBase model GCF_001484935.1, a genome-scale metabolic model of Acinetobacter johnsonii XBB1: 5 reactions and 3 genes.
The model file names no subsystems; reactions are grouped by the subsystem or pathway that their identifiers have in BiGG, VMH, KEGG or MetaCyc, so a group may be only a fragment of its pathway.

reaction | equation | compartment | EC | gene rule | PMID
dTTP:alpha-D-glucose-1-phosphate thymidylyltransferase | Glucose-1-phosphate + TTP <-> PPi + dTDPglucose | cytosol | 2.7.7.24 | RZ95_RS16560 | -
dTDPglucose 4,6-hydro-lyase | dTDPglucose -> H2O + dTDP-4-oxo-6-deoxy-D-glucose | cytosol | 4.2.1.46 | RZ95_RS16565 | -
dTDP-4-dehydro-6-deoxy-D-glucose 3,5-epimerase | dTDP-4-oxo-6-deoxy-D-glucose -> dTDP-4-oxo-L-rhamnose | cytosol | 5.1.3.13 | - | -
dTDP-6-deoxy-L-mannose:NADP+ 4-oxidoreductase | NADPH + H+ + dTDP-4-oxo-L-rhamnose -> NADP + dTDP-rhamnose | cytosol | 1.1.1.133 | - | -
1D-myo-Inositol 3-phosphate phosphohydrolase | H2O + Inositol 3-phosphate -> Phosphate + L-Inositol | cytosol | 3.1.3.25 | RZ95_RS01840 | -

Subsystem: Streptomycin biosynthesis